AGORA2 Salmonella enterica subsp enterica serovar Javiana str GA MM04042433: Flavonoid, isoflavonoid, and polyphenol metabolism
Organism: Salmonella enterica subsp enterica serovar Javiana str GA MM04042433
21 reactions and 20 genes.

1. S-Adenosyl-L-methionine:zymosterol C-methyltransferase (AMZMT)
   S-Adenosyl-L-methionine + zymosterol ⇌ S-Adenosyl-L-homocysteine + Fecosterol + H+  (cytosol)
   Genes: WP_000816247.1 or SEEJ0720_RS30775

2. S-Adenosyl-L-methionine: Cycloartenol Methyltransferase (CARTNLMT)
   S-Adenosyl-L-methionine + Cycloartenol ⇌ 24-Methylenecycloartanol + S-Adenosyl-L-homocysteine + H+  (cytosol)
   Genes: SEEJ0720_RS30775 or WP_000816247.1

3. S-Adenosyl-L-methionine:cytochrome-c-L-lysine N6-methyltransferase (CCLYSMT)
   Protein N6,N6-dimethyl-L-lysine + S-Adenosyl-L-methionine ⇌ Protein N6,N6,N6-trimethyl-L-lysine + S-Adenosyl-L-homocysteine  (cytosol)
   Genes: SEEJ0720_RS26780

4. S-Adenosyl-L-methionine:calmodulin-L-lysine N6-methyltransferase (CLYSMT)
   S-Adenosyl-L-methionine + Calmodulin L-lysine ⇌ S-Adenosyl-L-homocysteine + Calmodulin N6-methyl-L-lysine + H+  (cytosol)
   Genes: SEEJ0720_RS26780

5. S-adenosyl-L-methionine:16-methoxy-2,3-dihydro-3-hydroxytabersonine N-methyltransferase (MDHHTMT)
   16-Methoxy-2,3-dihydro-3-hydroxytabersonine + S-Adenosyl-L-methionine ⇌ S-Adenosyl-L-homocysteine + Deacetoxyvindoline + H+  (cytosol)
   Genes: SEEJ0720_RS28475 or WP_000043006.1

6. S-Adenosyl-L-methionine:5,7,4-trihydroxyflavone 4-O-methyltransferase (SMTHFMT)
   S-Adenosyl-L-methionine + Apigenin ⇌ Acacetin + S-Adenosyl-L-homocysteine + H+  (cytosol)
   Genes: SEEJ0720_RS33800 or WP_000098879.1

7. hydroxycinnamoyl-CoA:anthocyanidin 3,5-diglucoside 5-O-glucoside-6-O-hydroxycinnamoyltransferase (HCCOAHCLT)
   Caffeoyl-CoA + Pelargonidin 3,5-di-beta-D-glucoside ⇌ CoA + H+ + Pelargonidin 3-glucoside 5-caffeoylglucoside  (cytosol)
   Genes: SEEJ0720_RS27010

8. hydroxycinnamoyl-CoA:anthocyanidin 3,5-diglucoside 5-O-glucoside-6-O-hydroxycinnamoyltransferase (HCCOAHCMLT)
   Caffeoyl-CoA + Delphinidin 3,5-diglucoside ⇌ CoA + Delphinidin 3-glucoside 5-caffoyl-glucoside + H+  (cytosol)
   Genes: SEEJ0720_RS27010

9. hydroxycinnamoyl-CoA:anthocyanidin 3,5-diglucoside 5-O-glucoside-6-O-hydroxycinnamoyltransferase (HCCOAHCT)
   4-coumaroyl-CoA(4-) + Pelargonidin 3,5-di-beta-D-glucoside ⇌ Pelargonidin 3-O-beta-D-glucoside 5-O-(6-coumaroyl-beta-D-glucoside) + CoA  (cytosol)
   Genes: SEEJ0720_RS27010

10. hydroxycinnamoyl-CoA:anthocyanidin 3,5-diglucoside 5-O-glucoside-6-O-hydroxycinnamoyltransferase (HCLCOAHCT)
   4-coumaroyl-CoA(4-) + Delphinidin 3,5-diglucoside ⇌ Delphinidin 3-O-beta-D-glucoside 5-O-(6-coumaroyl-beta-D-glucoside) + CoA  (cytosol)
   Genes: SEEJ0720_RS27010

11. hydroxycinnamoyl-CoA:anthocyanidin 3,5-diglucoside 5-O-glucoside-6-O-hydroxycinnamoyltransferase (HCMLCOAHCLT)
   Caffeoyl-CoA + Cyanin ⇌ Cyanidin 3-glucoside 5-caffeoylglucoside + CoA + H+  (cytosol)
   Genes: SEEJ0720_RS27010

12. hydroxycinnamoyl-CoA:anthocyanidin 3,5-diglucoside 5-O-glucoside-6-O-hydroxycinnamoyltransferase (HCMLCOAHCT)
   4-coumaroyl-CoA(4-) + Cyanin ⇌ Cyanidin 3-O-beta-D-glucoside 5-O-(6-coumaroyl-beta-D-glucoside) + CoA  (cytosol)
   Genes: SEEJ0720_RS27010

13. Kievitone-hydrate hydro-lyase (KVTNHHL)
   Kievitone hydrate ⇌ H2O + Kievitone  (cytosol)
   Genes: SEEJ0720_RS36090

14. 4-Methylumbelliferyl-acetate acylhydrolase (MBFRLAAH)
   4-Methylumbelliferyl acetate + H2O ⇌ Acetate + H+ + Hymecromone  (cytosol)
   Genes: WP_001529070.1 or SEEJ0720_RS45745

15. Malonyl-CoA:anthranilate N-malonyltransferase (MCOAMT)
   anthranilate + Malonyl-CoA ⇌ CoA + N-Malonylanthranilate  (cytosol)
   Genes: WP_001186676.1 or SEEJ0720_RS26095

16. (R)-mandelate:NAD+ 2-oxidoreductase (MNDLTOR)
   NAD+ + (R)-Mandelate ⇌ Benzoylformate + H+ + NADH  (cytosol)
   Genes: WP_015406251.1 or SEEJ0720_RS36580 or WP_001289141.1

17. quercetin:oxygen 2,3-oxidoreductase (decyclizing) (QRCTNOR)
   O2 + Quercetin ⇌ 2-Protocatechoylphloroglucinolcarboxylate + carbon monoxide  (cytosol)
   Genes: WP_000639789.1 or WP_000809969.1

18. (R)-(+)-Citronellal:NAD+ Oxidoreductase (RCTRNLOR)
   H2O + NAD+ + (R)-(+)-Citronellal ⇌ Citronellate + 2 H+ + NADH  (cytosol)
   Genes: WP_001289141.1 or SEEJ0720_RS36580 or WP_015406251.1

19. (S)-(-)-Citronellal:NAD+ Oxidoreductase (SCTRNLOR)
   H2O + NAD+ + (S)-3,7-Dimethyloct-6-enal ⇌ Citronellate + 2 H+ + NADH  (cytosol)
   Genes: SEEJ0720_RS36580 or WP_015406251.1 or WP_001289141.1

20. violaxanthin-neoxanthin isomerase (epoxide-opening) (VXNTHNNI)
   Violaxanthin ⇌ Neoxanthin  (cytosol)
   Genes: SEEJ0720_RS34425 or SEEJ0720_RS25330

21. violaxanthin-neoxanthin isomerase (epoxide-opening) (VXTHNNXI)
   9-cis-Neoxanthin ⇌ 9-cis-Violaxanthin  (cytosol)
   Genes: SEEJ0720_RS25330 or SEEJ0720_RS34425

Genes: WP_000816247.1, SEEJ0720_RS30775, SEEJ0720_RS26780, SEEJ0720_RS27010, SEEJ0720_RS36090, WP_001529070.1, SEEJ0720_RS45745, WP_001186676.1, SEEJ0720_RS26095, SEEJ0720_RS28475, WP_000043006.1, WP_015406251.1, SEEJ0720_RS36580, WP_001289141.1, WP_000639789.1, WP_000809969.1, SEEJ0720_RS33800, WP_000098879.1, SEEJ0720_RS34425, SEEJ0720_RS25330